P3_G12 (Mvgnu/glyclact): Transport, extracellular
Organism: an organism or community that the file does not name
48 reactions and 47 genes.
The model file names no subsystems; reactions are grouped by the subsystem or pathway that their identifiers have in BiGG, VMH, KEGG or MetaCyc, so a group may be only a fragment of its pathway.

1. 4 aminobutyrate reversible transport in via proton symport
   4-Aminobutanoate [extracellular space] + H+ [extracellular space] => 4-Aminobutanoate [cytosol] + H+ [cytosol]
   Genes: LHLLFIHP_00432 or LHLLFIHP_02312

2. Acetoacetate transport via proton symport
   Acetoacetate [extracellular space] + H+ [extracellular space] => Acetoacetate [cytosol] + H+ [cytosol]
   Genes: LHLLFIHP_03382

3. N-acetyl-D-mannosamine transport via PTS
   N-Acetyl-D-mannosamine [extracellular space] + Phosphoenolpyruvate [cytosol] => N-Acetyl-D-mannosamine 6-phosphate [cytosol] + Pyruvate [cytosol]
   Genes: LHLLFIHP_00990

4. Acetate reversible transport via proton symport
   Acetate [extracellular space] + H+ [extracellular space] => Acetate [cytosol] + H+ [cytosol]
   Genes: LHLLFIHP_03382

5. L alanine reversible transport via proton symport
   L-Alanine [extracellular space] + H+ [extracellular space] => L-Alanine [cytosol] + H+ [cytosol]
   Genes: LHLLFIHP_00176 or LHLLFIHP_02988

6. Alanine-Sodium symporter
   L-Alanine [extracellular space] + Sodium [extracellular space] => L-Alanine [cytosol] + Sodium [cytosol]
   Genes: LHLLFIHP_02988 or LHLLFIHP_03312

7. L arganine reversible transport via proton symport
   L-Arginine [extracellular space] + H+ [extracellular space] => L-Arginine [cytosol] + H+ [cytosol]
   Genes: LHLLFIHP_03057

8. ARGtiDF
   L-Arginine [extracellular space] <=> L-Arginine [cytosol]
   Genes: LHLLFIHP_03198

9. Choline transport via proton symport
   Choline [extracellular space] + H+ [extracellular space] => Choline [cytosol] + H+ [cytosol]
   Genes: LHLLFIHP_00543 or LHLLFIHP_02312 or LHLLFIHP_03639

10. Cytidine transport in via sodium symport
   Cytidine [extracellular space] + Sodium [extracellular space] => Cytidine [cytosol] + Sodium [cytosol]

11. Deoxyribose transport via ABC system
   ATP [cytosol] + Deoxyribose [extracellular space] + H2O [cytosol] => ADP [cytosol] + Deoxyribose [cytosol] + H+ [cytosol] + Phosphate [cytosol]
   Genes: LHLLFIHP_03324 and LHLLFIHP_03325 and LHLLFIHP_03327

12. D lactate transport via proton symport
   H+ [extracellular space] + D-Lactate [extracellular space] => H+ [cytosol] + D-Lactate [cytosol]
   Genes: LHLLFIHP_01128 or LHLLFIHP_03382

13. Iron  II  transport
   Fe2+ [extracellular space] => Fe2+ [cytosol]
   Genes: LHLLFIHP_01799 or LHLLFIHP_02544

14. Formate transport via diffusion
   Formate [cytosol] => Formate [extracellular space]
   Genes: LHLLFIHP_00825

15. D-glucose transport in via proton symport
   D-Glucose [extracellular space] + H+ [extracellular space] => D-Glucose [cytosol] + H+ [cytosol]
   Genes: LHLLFIHP_01030

16. Glyceraldehyde facilitated diffusion
   D-Glyceraldehyde [extracellular space] <=> D-Glyceraldehyde [cytosol]
   Genes: LHLLFIHP_01979

17. Glycolate transport via proton symport, reversible
   Glycolate [extracellular space] + H+ [extracellular space] => Glycolate [cytosol] + H+ [cytosol]
   Genes: LHLLFIHP_00267

18. Glycerol transport via channel
   Glycerol [cytosol] <=> Glycerol [extracellular space]
   Genes: LHLLFIHP_01979

19. Glycine transport via sodium symport
   Glycine [extracellular space] + Sodium [extracellular space] => Glycine [cytosol] + Sodium [cytosol]
   Genes: LHLLFIHP_00436 or LHLLFIHP_03312

20. Guanine reversible transport via proton symport
   Guanine [extracellular space] + H+ [extracellular space] => Guanine [cytosol] + H+ [cytosol]
   Genes: LHLLFIHP_02187

21. H2O transport via diffusion
   H2O [extracellular space] <=> H2O [cytosol]
   Genes: LHLLFIHP_01030 (can also be spontaneous)

22. Hypoxanthine reversible transport via proton symport
   H+ [extracellular space] + Hypoxanthine [extracellular space] => H+ [cytosol] + Hypoxanthine [cytosol]
   Genes: LHLLFIHP_02187

23. Potassium reversible transport  via proton symport
   H+ [extracellular space] + Potassium [extracellular space] => H+ [cytosol] + Potassium [cytosol]
   Genes: LHLLFIHP_01968 or LHLLFIHP_01969 or LHLLFIHP_02724 or LHLLFIHP_03055 or (LHLLFIHP_01969 and LHLLFIHP_03056)

24. Lactose transport via proton symport
   H+ [extracellular space] + Lactose [extracellular space] => H+ [cytosol] + Lactose [cytosol]

25. L lysine reversible transport via proton symport
   H+ [extracellular space] + L-Lysine [extracellular space] => H+ [cytosol] + L-Lysine [cytosol]
   Genes: LHLLFIHP_02699

26. LYStiDF
   L-Lysine [extracellular space] <=> L-Lysine [cytosol]
   Genes: LHLLFIHP_03198

27. L lactate reversible transport via proton symport
   H+ [extracellular space] + L-Lactate [extracellular space] => H+ [cytosol] + L-Lactate [cytosol]
   Genes: LHLLFIHP_00267 or LHLLFIHP_02240 or LHLLFIHP_03382

28. Sodium transport (uniport)
   Sodium [extracellular space] => Sodium [cytosol]
   Genes: LHLLFIHP_00120 or LHLLFIHP_01030

29. Sodium proton antiporter  HNA is 11
   H+ [extracellular space] + Sodium [cytosol] => H+ [cytosol] + Sodium [extracellular space]
   Genes: LHLLFIHP_00054 or LHLLFIHP_00055 or LHLLFIHP_00954

30. Ammonia reversible transport
   Ammonium [extracellular space] <=> Ammonium [cytosol]
   Genes: LHLLFIHP_01063

31. Ornithine transport via diffusion
   Ornithine [extracellular space] <=> Ornithine [cytosol]
   Genes: LHLLFIHP_03198

32. Heme transport
   Protoheme [extracellular space] <=> Protoheme [cytosol]
   Genes: LHLLFIHP_00293

33. Phosphate reversible transport via symport
   H+ [extracellular space] + Phosphate [extracellular space] => H+ [cytosol] + Phosphate [cytosol]
   Genes: LHLLFIHP_00364

34. Pantothenate reversible transport via proton symport
   H+ [extracellular space] + (R)-Pantothenate [extracellular space] => H+ [cytosol] + (R)-Pantothenate [cytosol]
   Genes: LHLLFIHP_01972

35. L proline reversible transport via proton symport
   H+ [extracellular space] + L-Proline [extracellular space] => H+ [cytosol] + L-Proline [cytosol]
   Genes: LHLLFIHP_00937 or LHLLFIHP_01838 or LHLLFIHP_02455 or LHLLFIHP_03295

36. Na+/Proline-L symporter
   Sodium [extracellular space] + L-Proline [extracellular space] => Sodium [cytosol] + L-Proline [cytosol]
   Genes: LHLLFIHP_01838 or LHLLFIHP_02427

37. Pyruvate transport in via proton symport
   H+ [extracellular space] + Pyruvate [extracellular space] => H+ [cytosol] + Pyruvate [cytosol]
   Genes: LHLLFIHP_02552 or LHLLFIHP_03382

38. Spermidine transport in via proton antiport
   H+ [extracellular space] + Spermidine [cytosol] => H+ [cytosol] + Spermidine [extracellular space]
   Genes: LHLLFIHP_02032

39. Succinate transport via proton symport
   H+ [extracellular space] + Succinate [extracellular space] => H+ [cytosol] + Succinate [cytosol]
   Genes: LHLLFIHP_02475 or LHLLFIHP_02919

40. Urea transport via facilitate diffusion
   Urea [extracellular space] <=> Urea [cytosol]
   Genes: LHLLFIHP_01030

Boundary reactions, extracellular space, both ways: L-Arabinose; Nicotinate; Nitric oxide; Thymine; D-Xylose; L-Homoserine.

Boundary reactions, extracellular space, leaves the system: NMN.

Boundary reactions, cytosol, both ways: Phenylacetaldehyde.